Lactobacillus plantarum strain Nizo2831 (Tjmoutinho/Lactobacillus): Steroid biosynthesis
Organism: Lactiplantibacillus plantarum
4 reactions and 1 gene.
The model file names no subsystems; reactions are grouped by the subsystem or pathway that their identifiers have in BiGG, VMH, KEGG or MetaCyc, so a group may be only a fragment of its pathway.

reaction | equation | compartment | EC | gene rule | PMID
rxn07312 | S-Adenosyl-L-methionine + Cycloartenol ⇌ S-Adenosyl-homocysteine + H+ + 24-Methylenecycloartanol | cytosol | 2.1.1.41 | 1590_._217_._peg_._474 | -
S-Adenosyl-L-methionine:zymosterol C-methyltransferase | S-Adenosyl-L-methionine + Zymosterol ⇌ S-Adenosyl-homocysteine + H+ + Fecosterol | cytosol | 2.1.1.41 | 1590_._217_._peg_._474 | -
(S)-2,3-Epoxysqualene mutase (cyclizing, lanosterol-forming) | Lanosterol → Squalene 2,3-oxide | cytosol | 5.4.99.7 | - | -
squalene,NADPH:oxygen oxidoreductase (2,3-epoxidizing) | H2O + NADP + Squalene 2,3-oxide → NADPH + O2 + H+ + Supraene | cytosol | 1.14.13.132, 1.14.99.7 | - | -